# De Novo Triacylglycerol Biosynthesis TG(20:0/20:4(5Z,8Z,11Z,14Z)/20:2(11Z,14Z)) (SMP0159732)

Organism: Bos taurus
Category: Metabolite Pathway / Metabolic
Propagated by homology from SMP0033850

## Summary
A triglyceride (TG, triacylglycerol, TAG, or triacylglyceride) is an ester derived from glycerol and three fatty acids. Triglycerides are the main constituents of body fat in humans and other animals, as well as vegetable fat. They are also present in the blood to enable the bidirectional transference of adipose fat and blood glucose from the liver, and are a major component of human skin oils. (Wikipedia) De novo biosynthesis of triglycerides is also known as the phosphatidic acid pathway, and it is mainly associated with the liver and adipose tissue. All membrane-localized enzymes are coloured dark green in the image. First, dihydroxyacetone phosphate (or glycerone phosphate) from glycolysis is used by the cytosolic enzyme glycerol-3-phosphate dehydrogenase [NAD(+)] to synthesize sn-glycerol 3-phosphate. Second, the mitochondrial outer membrane enzyme glycerol-3-phosphate acyltransferase esterifies an acyl-group to the sn-1 position of sn-glycerol 3-phosphate to form 1-acyl-sn-glycerol 3-phosphate (lysophosphatidic acid or LPA). The next three steps are localized to the endoplasmic reticulum membrane. The enzyme 1-acyl-sn-glycerol-3-phosphate acyltransferase converts LPA into phosphatidic acid (1,2-diacyl-sn-glycerol 3-phosphate) by esterifying an acyl-group to the sn-2 position of the glycerol backbone. Next, magnesium-dependent phosphatidate phosphatase catalyzes the conversion of phosphatidic acid into diacylglycerol. Last, the enzyme diacylglycerol O-acyltransferase synthesizes triacylglycerol from diacylglycerol and a fatty acyl-CoA.

## Proteins
Glycerol-3-phosphate dehydrogenase [NAD(+)], cytoplasmic (GPD1, Q5EA88)

## Metabolites
Arachidonyl-CoA; Coenzyme A; DG(20:0/20:4(5Z,8Z,11Z,14Z)/0:0); Dihydroxyacetone phosphate; Eicosadienoyl-CoA; Eicosanoyl-CoA; Glycerol 3-phosphate; Hydrogen Ion; LysoPA(20:0/0:0); NAD; NADH; PA(20:0/20:4(5Z,8Z,11Z,14Z)); Phosphate; TG(20:0/20:4(5Z,8Z,11Z,14Z)/20:2(11Z,14Z)); Water

## Reactions among these elements
1. Dihydroxyacetone phosphate + NADH => Glycerol 3-phosphate + NAD; enzyme: Glycerol-3-phosphate dehydrogenase [NAD(+)], cytoplasmic (GPD1)
2. Eicosanoyl-CoA + Glycerol 3-phosphate => Coenzyme A + LysoPA(20:0/0:0); enzyme: Glycerol-3-phosphate acyltransferase (GNPAT)
3. LysoPA(20:0/0:0) + Arachidonyl-CoA => Coenzyme A + PA(20:0/20:4(5Z,8Z,11Z,14Z)); enzyme: 1-Acyl-sn-glycerol-3-phosphate acyltransferase (AGPAT1)
4. PA(20:0/20:4(5Z,8Z,11Z,14Z)) + Water => DG(20:0/20:4(5Z,8Z,11Z,14Z)/0:0) + Phosphate; enzyme: Phosphatidate phosphatase
5. DG(20:0/20:4(5Z,8Z,11Z,14Z)/0:0) + Eicosadienoyl-CoA => TG(20:0/20:4(5Z,8Z,11Z,14Z)/20:2(11Z,14Z)) + Coenzyme A; enzyme: Diacylglycerol O-acyltransferase

## References
PMID 16305752, PMID 16276094, PMID 11860120, PMID 19393038, PMID 11827942, PMID 12077321